A KEGG organism pathway
Organism: Staphylococcus aureus M1 (MRSA) (Prokaryotes > Bacteria > Bacilli > Staphylococcus)
Projected from a reference pathway through KEGG orthologs, so not all of it need apply to this organism.

Reactions:
Phenylpyruvate <=> L-Phenylalanine. L-Phenylalanine + 2-Oxoglutarate <=> Phenylpyruvate + L-Glutamate (R00694, EC 2.6.1.9). Catalysed by histidinol-phosphate aminotransferase: BN843_27150, BN843_7240.
D-Phenylalanine <=> Phenylpyruvate. D-Phenylalanine + 2-Oxoglutarate <=> Phenylpyruvate + D-Glutamate (R01582, EC 2.6.1.21). Catalysed by D-alanine transaminase: BN843_17530.

This pathway is Phenylalanine metabolism - Staphylococcus aureus M1 (MRSA).
KEGG pathway saum00360
Class: Metabolism > Amino acid metabolism
